aerobic respiration III (alternative oxidase pathway) in Phycisphaera mikurensis
Subsystem of Phycisphaera-mikurensis (paromita98/RECONSTRUCTION-OF-GENOME-SCALE-METABOLIC-MODEL), a genome-scale metabolic model of Phycisphaera mikurensis. It holds 9 reactions and 3 genes.

1. quinone reductase (rxn05747_c0), EC 1.6.5.2
   H+ + NADH + Menaquinone 7 -> NAD + mql7  (cytosol)

2. NADH:ubiquinone oxidoreductase (rxn06108_c0), EC 1.6.5.9
   H+ + NADH + Q -> NAD + QH2  (cytosol)
   Genes: NC_017080_1_1968003_1969277

3. fumarate reductase (rxn08527_c0), EC 1.3.5.1
   Fumarate + Menaquinol 8 -> Succinate + Menaquinone 8  (cytosol)
   Genes: NC_017080_1_1790169_1789537 or NC_017080_1_2702126_2700492

4. fumarate reductase complex (i.e. FRD, involved in anaerobic respiration, repressed in aerobic respiration) (rxn09272_c0), EC 1.3.5.1
   Succinate + Ubiquinone-8 -> Fumarate + Ubiquinol-8  (cytosol)
   Genes: NC_017080_1_1790169_1789537 or NC_017080_1_2702126_2700492

5. fumarate reductase (rxn08528_c0), EC 1.3.5.1
   Fumarate + 2-Demethylmenaquinol 8 -> Succinate + 2-Demethylmenaquinone 8  (cytosol)
   Genes: NC_017080_1_1790169_1789537 or NC_017080_1_2702126_2700492

6. Succinic dehydrogenase (rxn09417_c0), EC 1.3.5.1
   Succinate + Ubiquinone-6 -> Fumarate + Ubiquinol-6  (cytosol)
   Genes: NC_017080_1_1790169_1789537 or NC_017080_1_2702126_2700492

7. succinate dehydrogenase (menaquinol 7:0 proton) (rxn13706_c0), EC 1.3.5.1
   Fumarate [cytosol] + mql7 [extracellular space] <-> Succinate [cytosol] + Menaquinone 7 [extracellular space]
   Genes: NC_017080_1_1790169_1789537 or NC_017080_1_2702126_2700492

8. succinate dehydrogenase (methylmenaquinol 7: 0proton) (rxn13707_c0), EC 1.3.5.1
   Fumarate [cytosol] + methymenaquinol 7 [extracellular space] -> Succinate [cytosol] + methylmenaquinone 7 [extracellular space]
   Genes: NC_017080_1_1790169_1789537 or NC_017080_1_2702126_2700492

9. quinone reductase (rxn08976_c0), EC 1.6.5.2
   H+ + NADH + 2-Demethylmenaquinone 8 -> NAD + 2-Demethylmenaquinol 8  (cytosol)